AGORA2 Enterococcus faecium ERV1: Biotin metabolism
Organism: Enterococcus faecium ERV1
3 reactions and 5 genes.

1. Biotin-amide amidohydrolase
   Biotin amide + H2O ⇌ Biotin + Ammonium  (cytosol)
   Genes: HMPREF1361_RS03340

2. biotin-carboxyl-carrier-protein:carbon-dioxide ligase (ADP-forming)
   Holocarboxylase (biotin covalent bound to Lys residue of apoC) + ATP + Bicarbonate → ADP + Carboxybiotin-carboxyl-carrier protein + H+ + phosphate  (cytosol)
   Genes: (unknown gene and HMPREF1361_RS08780 and HMPREF1361_RS05600 and HMPREF1361_RS05590) or WP_002302886.1

3. Biotinidase (Biotin), EC 3.5.1.12
   Biocytin + H2O → Biotin + L-lysine  (cytosol)
   Genes: HMPREF1361_RS03340
   MetaNetX MNXR96331